Lactobacillus reuteri strain 117w (Tjmoutinho/Lactobacillus): Polycyclic aromatic hydrocarbon degradation
Organism: Limosilactobacillus reuteri
3 reactions and 2 genes.
The model file names no subsystems; reactions are grouped by the subsystem or pathway that their identifiers have in BiGG, VMH, KEGG or MetaCyc, so a group may be only a fragment of its pathway.

1. rxn03921, EC 1.2.1.-
   H2O + NAD + 1-Hydroxy-2-naphthaldehyde <=> NADH + 2 H+ + 1-Hydroxy-2-naphthoate  (cytosol)
   Genes: 1598_._323_._peg_._1602

2. rxn07609, EC 3.7.1.-
   H2O + 2-Hydroxy-6-oxo-6-(2-carboxyphenyl)-hexa-2,4-dienoate <=> H+ + Oxopent-4-enoate + Phthalate  (cytosol)
   Genes: 1598_._323_._peg_._96

3. 2-formylbenzoate:NAD+ oxidoreductase, EC 1.2.1.78
   H2O + NAD + o-Formylbenzoic acid <=> NADH + 2 H+ + Phthalate  (cytosol)
   Genes: 1598_._323_._peg_._1602

Genes: 1598_._323_._peg_._1602, 1598_._323_._peg_._96